# Nitrogen cycle - Rhizobium etli CIAT 652
KEGG pathway rec01310
Organism: Rhizobium etli CIAT 652 (Prokaryotes > Bacteria > Alphaproteobacteria > Rhizobium)
Projected from a reference pathway through KEGG orthologs, so not all of it need apply to this organism.
Class: Pathway map

Assimilatory nitrate reduction, nitrate => ammonia (module M00531, complete in this genome)
Step 1: Nitrate => Nitrite. Nitrite + Acceptor + H2O <=> Nitrate + Reduced acceptor (R00798, EC 1.7.99.-). Catalysed by assimilatory nitrate reductase catalytic subunit: narB (RHECIAT_CH0001872).
Step 2: Nitrite => Ammonia. Ammonia + 3 NAD+ + 2 H2O <=> Nitrite + 3 NADH + 3 H+ (R00787, EC 1.7.1.4). Catalysed by nitrite reductase [NAD(P)H] small subunit: nirD (RHECIAT_CH0001873); nitrite reductase [NAD(P)H] large subunit: nirB (RHECIAT_CH0001874). Alternatively: Ammonia + 3 NADP+ + 2 H2O <=> Nitrite + 3 NADPH + 3 H+ (R00789, EC 1.7.1.4). Catalysed by nitrite reductase [NAD(P)H] small subunit: nirD; nitrite reductase [NAD(P)H] large subunit: nirB.

Further reactions
* Nitrogen => Ammonia. 16 ATP + Nitrogen + 8 Reduced ferredoxin + 8 H+ + 16 H2O <=> 16 Orthophosphate + 16 ADP + 8 Oxidized ferredoxin + 2 Ammonia + Hydrogen (R05185, EC 1.18.6.1). Catalysed by nitrogenase molybdenum-iron protein alpha chain: nifD1 (RHECIAT_PB0000255), nifD3 (RHECIAT_PB0000345); nitrogenase iron protein NifH: nifH1 (RHECIAT_PB0000256), nifH2 (RHECIAT_PB0000300), nifH3 (RHECIAT_PB0000346); nitrogenase molybdenum-iron protein beta chain: nifK1 (RHECIAT_PB0000254), nifK2 (RHECIAT_PB0000344).

Modules complete in this genome
* Assimilatory nitrate reduction, nitrate => ammonia (M00531)
* Nitrogen fixation, nitrogen => ammonia (M00175)
